Pathway: Metabolic pathways - Shewanella piezotolerans (part 3 of 8)
KEGG pathway swp01100
Organism: Shewanella piezotolerans (Prokaryotes > Bacteria > other Gammaproteobacteria > Shewanella)
Genes are placed on KEGG's reference pathway by orthology. The organism may not use every step.

[Gluconeogenesis, oxaloacetate => fructose-6P (module M00003, complete in this genome)]
2) Phosphoenolpyruvate <=> 2-Phospho-D-glycerate. 2-Phospho-D-glycerate <=> Phosphoenolpyruvate + H2O (R00658, EC 4.2.1.11). Catalysed by enolase 1/2/3: swp_1356.
3) 2-Phospho-D-glycerate <=> 3-Phospho-D-glycerate (R01518, EC 5.4.2.12). Catalysed by 2,3-bisphosphoglycerate-independent phosphoglycerate mutase: swp_0077.
4) 3-Phospho-D-glycerate <=> 3-Phospho-D-glyceroyl phosphate. ATP + 3-Phospho-D-glycerate <=> ADP + 3-Phospho-D-glyceroyl phosphate (R01512, EC 2.7.2.3). Catalysed by phosphoglycerate kinase: swp_4242.
5) 3-Phospho-D-glyceroyl phosphate <=> D-Glyceraldehyde 3-phosphate. D-Glyceraldehyde 3-phosphate + Orthophosphate + NAD+ <=> 3-Phospho-D-glyceroyl phosphate + NADH + H+ (R01061, EC 1.2.1.12). Catalysed by glyceraldehyde 3-phosphate dehydrogenase (phosphorylating): swp_2533, swp_2537.
6) D-Glyceraldehyde 3-phosphate <=> Glycerone phosphate (R01015, EC 5.3.1.1). Catalysed by triosephosphate isomerase (TIM): swp_1214.
7) Glycerone phosphate + D-Glyceraldehyde 3-phosphate <=> D-Fructose 1,6-bisphosphate. D-Fructose 1,6-bisphosphate <=> Glycerone phosphate + D-Glyceraldehyde 3-phosphate (R01068, EC 4.1.2.13). Catalysed by fructose-bisphosphate aldolase, class II: swp_4241.
8) D-Fructose 1,6-bisphosphate <=> D-Fructose 6-phosphate. D-Fructose 1,6-bisphosphate + H2O <=> D-Fructose 6-phosphate + Orthophosphate (R00762, EC 3.1.3.11). Catalysed by fructose-1,6-bisphosphatase I: swp_4349.

[Ubiquinone biosynthesis, O2-independent, prokaryotes, chorismate (+ polyprenyl-PP) => ubiquinol (module M00989, complete in this genome)]
1) Chorismate <=> 4-Hydroxybenzoate. Reaction R01302 (swp_5042), as in step 1 of module M00117.
2) 4-Hydroxybenzoate + all-trans-Polyprenyl diphosphate <=> 4-Hydroxy-3-polyprenylbenzoate. Reaction R05000 (swp_4693), as in step 2 of module M00117.
3) 4-Hydroxy-3-polyprenylbenzoate <=> 2-Polyprenylphenol. Reaction R04985 (swp_4641, swp_4398), as in step 3 of module M00117.
4) 2-Polyprenylphenol <=> 2-Polyprenyl-6-hydroxyphenol. 2-Polyprenylphenol + Prephenate + Acceptor <=> 2-Polyprenyl-6-hydroxyphenol + Phenylpyruvate + CO2 + Reduced acceptor (R13439, EC 1.97.1.15). Catalysed by 2-(all-trans-polyprenyl)phenol 6-hydroxylase (prephenate) UbiU: swp_1260; 2-(all-trans-polyprenyl)phenol 6-hydroxylase (prephenate) UbiV: swp_1259.
5) 2-Polyprenyl-6-hydroxyphenol <=> 2-Polyprenyl-6-methoxyphenol. Reaction R08769 (swp_2480), as in step 5 of module M00117.
6) 2-Polyprenyl-6-methoxyphenol <=> 2-Methoxy-6-all-trans-polyprenyl-1,4-benzoquinol. 2-Polyprenyl-6-methoxyphenol + Prephenate + Acceptor <=> 2-Methoxy-6-all-trans-polyprenyl-1,4-benzoquinol + Phenylpyruvate + CO2 + Reduced acceptor (R13440, EC 1.97.1.15). Catalysed by 2-(all-trans-polyprenyl)phenol 6-hydroxylase (prephenate) UbiU: swp_1260; 2-(all-trans-polyprenyl)phenol 6-hydroxylase (prephenate) UbiV: swp_1259.
7) 2-Methoxy-6-all-trans-polyprenyl-1,4-benzoquinol <=> 5-Methoxy-2-methyl-3-(all-trans-polyprenyl)benzene-1,4-diol. Reaction R09737 (swp_0451), as in step 7 of module M00117.
8) 5-Methoxy-2-methyl-3-(all-trans-polyprenyl)benzene-1,4-diol <=> 3-Demethylubiquinol. 5-Methoxy-2-methyl-3-(all-trans-polyprenyl)benzene-1,4-diol + Prephenate + Acceptor <=> 3-Demethylubiquinol + Phenylpyruvate + CO2 + Reduced acceptor (R13441, EC 1.97.1.15). Catalysed by 2-(all-trans-polyprenyl)phenol 6-hydroxylase (prephenate) UbiU: swp_1260; 2-(all-trans-polyprenyl)phenol 6-hydroxylase (prephenate) UbiV: swp_1259.
9) 3-Demethylubiquinol <=> Ubiquinol. Reaction R12657 (swp_2480), as in step 9 of module M00117.

[Methylcitrate cycle (module M00982, complete in this genome)]
1) Oxaloacetate + Propanoyl-CoA <=> 2-Methylcitrate. 2-Methylcitrate + CoA <=> Propanoyl-CoA + Oxaloacetate + H2O (R00931, EC 2.3.3.5). Catalysed by 2-methylcitrate synthase: swp_2429.
2) 2-Methylcitrate <=> 2-Methyl-trans-aconitate. 2-Methylcitrate <=> 2-Methyl-trans-aconitate + H2O (R11263, EC 4.2.1.117). Catalysed by 2-methylcitrate dehydratase (2-methyl-trans-aconitate forming): swp_2430.
3) 2-Methyl-trans-aconitate <=> (Z)-But-2-ene-1,2,3-tricarboxylate (R11264, EC 5.3.3.-). Catalysed by 2-methylaconitate isomerase: swp_2431.
4) (Z)-But-2-ene-1,2,3-tricarboxylate <=> (2S,3R)-3-Hydroxybutane-1,2,3-tricarboxylate. (2S,3R)-3-Hydroxybutane-1,2,3-tricarboxylate <=> (Z)-But-2-ene-1,2,3-tricarboxylate + H2O (R04425, EC 4.2.1.99). Catalysed by aconitate hydratase 2 / 2-methylisocitrate dehydratase: swp_4740.
5) (2S,3R)-3-Hydroxybutane-1,2,3-tricarboxylate <=> Succinate. (2S,3R)-3-Hydroxybutane-1,2,3-tricarboxylate <=> Pyruvate + Succinate (R00409, EC 4.1.3.30). Catalysed by isocitrate/methylisocitrate lyase: swp_2629; methylisocitrate lyase: swp_2428.
6) Succinate <=> Fumarate. Reaction R02164 (swp_0430, swp_2952, swp_2950, swp_2955, swp_2953, swp_0431, swp_0428, swp_0429), as in step 8 of module M00009.
7) Fumarate <=> (S)-Malate. Reaction R01082 (swp_2633), as in step 9 of module M00009.
8) (S)-Malate <=> Oxaloacetate. Reaction R00342 (swp_4100), as in step 10 of module M00009.

[Shikimate pathway, phosphoenolpyruvate + erythrose-4P => chorismate (module M00022, complete in this genome)]
1) Phosphoenolpyruvate + D-Erythrose 4-phosphate <=> 2-Dehydro-3-deoxy-D-arabino-heptonate 7-phosphate. Phosphoenolpyruvate + D-Erythrose 4-phosphate + H2O <=> 2-Dehydro-3-deoxy-D-arabino-heptonate 7-phosphate + Orthophosphate (R01826, EC 2.5.1.54). Catalysed by 3-deoxy-7-phosphoheptulonate synthase: swp_1849, swp_3764, swp_3951.
2) 2-Dehydro-3-deoxy-D-arabino-heptonate 7-phosphate <=> 3-Dehydroquinate. 2-Dehydro-3-deoxy-D-arabino-heptonate 7-phosphate <=> 3-Dehydroquinate + Orthophosphate (R03083, EC 4.2.3.4). Catalysed by 3-dehydroquinate synthase: swp_2067.
3) 3-Dehydroquinate <=> 3-Dehydroshikimate. 3-Dehydroquinate <=> 3-Dehydroshikimate + H2O (R03084, EC 4.2.1.10). Catalysed by 3-dehydroquinate dehydratase II: swp_4617.
4) 3-Dehydroshikimate <=> Shikimate. Shikimate + NADP+ <=> 3-Dehydroshikimate + NADPH + H+ (R02413, EC 1.1.1.25). Catalysed by shikimate dehydrogenase: swp_0066.
5) Shikimate <=> Shikimate 3-phosphate. ATP + Shikimate <=> ADP + Shikimate 3-phosphate (R02412, EC 2.7.1.71). Catalysed by shikimate kinase: swp_2066.
6) Shikimate 3-phosphate <=> 5-O-(1-Carboxyvinyl)-3-phosphoshikimate. Phosphoenolpyruvate + Shikimate 3-phosphate <=> Orthophosphate + 5-O-(1-Carboxyvinyl)-3-phosphoshikimate (R03460, EC 2.5.1.19). Catalysed by 3-phosphoshikimate 1-carboxyvinyltransferase: swp_2488.
7) 5-O-(1-Carboxyvinyl)-3-phosphoshikimate <=> Chorismate. 5-O-(1-Carboxyvinyl)-3-phosphoshikimate <=> Chorismate + Orthophosphate (R01714, EC 4.2.3.5). Catalysed by chorismate synthase: swp_3130.

[Pyridoxal phosphate biosynthesis, erythrose-4P => pyridoxal-P (module M00124, complete in this genome)]
1) D-Erythrose 4-phosphate <=> 4-Phospho-D-erythronate. D-Erythrose 4-phosphate + NAD+ + H2O <=> 4-Phospho-D-erythronate + NADH + H+ (R01825, EC 1.2.1.72). Catalysed by D-erythrose 4-phosphate dehydrogenase: swp_4243.
2) 4-Phospho-D-erythronate <=> 2-Oxo-3-hydroxy-4-phosphobutanoate. 4-Phospho-D-erythronate + NAD+ <=> 2-Oxo-3-hydroxy-4-phosphobutanoate + NADH + H+ (R04210, EC 1.1.1.290). Catalysed by erythronate-4-phosphate dehydrogenase: swp_3119.
3) 2-Oxo-3-hydroxy-4-phosphobutanoate <=> O-Phospho-4-hydroxy-L-threonine. O-Phospho-4-hydroxy-L-threonine + 2-Oxoglutarate <=> 2-Oxo-3-hydroxy-4-phosphobutanoate + L-Glutamate (R05085, EC 2.6.1.52). Catalysed by phosphoserine aminotransferase: swp_2485.
4) O-Phospho-4-hydroxy-L-threonine <=> 2-Amino-3-oxo-4-phosphonooxybutyrate. O-Phospho-4-hydroxy-L-threonine + NAD+ <=> 2-Amino-3-oxo-4-phosphonooxybutyrate + NADH + H+ (R05681, EC 1.1.1.262). Catalysed by 4-hydroxythreonine-4-phosphate dehydrogenase: swp_4086.
5) 2-Amino-3-oxo-4-phosphonooxybutyrate <=> 3-Amino-2-oxopropyl phosphate. 2-Amino-3-oxo-4-phosphonooxybutyrate <=> 3-Amino-2-oxopropyl phosphate + CO2 (R07406, EC 1.1.1.262). Catalysed by 4-hydroxythreonine-4-phosphate dehydrogenase: swp_4086.
6) 3-Amino-2-oxopropyl phosphate <=> Pyridoxine phosphate. 3-Amino-2-oxopropyl phosphate + 1-Deoxy-D-xylulose 5-phosphate <=> Pyridoxine phosphate + Orthophosphate + 2 H2O (R05838, EC 2.6.99.2). Catalysed by pyridoxine 5-phosphate synthase: swp_3777.
7) Pyridoxine phosphate <=> Pyridoxal phosphate. Pyridoxine phosphate + Oxygen <=> Hydrogen peroxide + Pyridoxal phosphate (R00278, EC 1.4.3.5). Catalysed by pyridoxamine 5'-phosphate oxidase: swp_3021.

[UDP-MurNAc biosynthesis, Fru-6P => UDP-MurNAc (module M00995, complete in this genome)]
1) D-Fructose 6-phosphate <=> D-Glucosamine 6-phosphate. L-Glutamine + D-Fructose 6-phosphate <=> L-Glutamate + D-Glucosamine 6-phosphate (R00768, EC 2.6.1.16). Catalysed by glutamine---fructose-6-phosphate transaminase (isomerizing): swp_5148.
2) D-Glucosamine 6-phosphate <=> alpha-D-Glucosamine 1-phosphate. alpha-D-Glucosamine 1-phosphate <=> D-Glucosamine 6-phosphate (R02060, EC 5.4.2.10). Catalysed by phosphoglucosamine mutase: swp_1213.
3) alpha-D-Glucosamine 1-phosphate <=> N-Acetyl-alpha-D-glucosamine 1-phosphate. Acetyl-CoA + alpha-D-Glucosamine 1-phosphate <=> CoA + N-Acetyl-alpha-D-glucosamine 1-phosphate (R05332, EC 2.3.1.157). Catalysed by bifunctional UDP-N-acetylglucosamine pyrophosphorylase / glucosamine-1-phosphate N-acetyltransferase: swp_5151.
4) N-Acetyl-alpha-D-glucosamine 1-phosphate <=> UDP-N-acetyl-alpha-D-glucosamine. UTP + N-Acetyl-alpha-D-glucosamine 1-phosphate <=> Diphosphate + UDP-N-acetyl-alpha-D-glucosamine (R00416, EC 2.7.7.23). Catalysed by bifunctional UDP-N-acetylglucosamine pyrophosphorylase / glucosamine-1-phosphate N-acetyltransferase: swp_5151.
5) UDP-N-acetyl-alpha-D-glucosamine <=> UDP-N-acetyl-3-(1-carboxyvinyl)-D-glucosamine. Phosphoenolpyruvate + UDP-N-acetyl-alpha-D-glucosamine <=> UDP-N-acetyl-3-(1-carboxyvinyl)-D-glucosamine + Orthophosphate (R00660, EC 2.5.1.7). Catalysed by UDP-N-acetylglucosamine 1-carboxyvinyltransferase: swp_0690.
6) UDP-N-acetyl-3-(1-carboxyvinyl)-D-glucosamine <=> UDP-N-acetylmuramate. UDP-N-acetylmuramate + NAD+ <=> UDP-N-acetyl-3-(1-carboxyvinyl)-D-glucosamine + NADH + H+ (R03191, EC 1.3.1.98). Catalysed by UDP-N-acetylmuramate dehydrogenase: swp_1992. Alternatively: UDP-N-acetylmuramate + NADP+ <=> UDP-N-acetyl-3-(1-carboxyvinyl)-D-glucosamine + NADPH + H+ (R03192, EC 1.3.1.98). Catalysed by UDP-N-acetylmuramate dehydrogenase: swp_1992.

[Tryptophan biosynthesis, chorismate => tryptophan (module M00023, complete in this genome)]
1) Chorismate <=> Anthranilate. Chorismate + Ammonia <=> Anthranilate + Pyruvate + H2O (R00985, EC 4.1.3.27). Catalysed by anthranilate synthase component I: swp_1923; anthranilate synthase component II: swp_1922. Alternatively: Chorismate + L-Glutamine <=> Anthranilate + Pyruvate + L-Glutamate (R00986, EC 4.1.3.27). Catalysed by anthranilate synthase component I: swp_1923; anthranilate synthase component II: swp_1922.
2) Anthranilate <=> N-(5-Phospho-D-ribosyl)anthranilate. N-(5-Phospho-D-ribosyl)anthranilate + Diphosphate <=> Anthranilate + 5-Phospho-alpha-D-ribose 1-diphosphate (R01073, EC 2.4.2.18). Catalysed by anthranilate phosphoribosyltransferase: swp_1921.
3) N-(5-Phospho-D-ribosyl)anthranilate <=> 1-(2-Carboxyphenylamino)-1-deoxy-D-ribulose 5-phosphate (R03509, EC 5.3.1.24). Catalysed by indole-3-glycerol phosphate synthase / phosphoribosylanthranilate isomerase: swp_1920.
4) 1-(2-Carboxyphenylamino)-1-deoxy-D-ribulose 5-phosphate <=> Indoleglycerol phosphate. 1-(2-Carboxyphenylamino)-1-deoxy-D-ribulose 5-phosphate <=> Indoleglycerol phosphate + CO2 + H2O (R03508, EC 4.1.1.48). Catalysed by indole-3-glycerol phosphate synthase / phosphoribosylanthranilate isomerase: swp_1920.
5) Indoleglycerol phosphate <=> L-Tryptophan. L-Serine + Indoleglycerol phosphate <=> L-Tryptophan + D-Glyceraldehyde 3-phosphate + H2O (R02722, EC 4.2.1.20). Catalysed by tryptophan synthase alpha chain: swp_1918; tryptophan synthase beta chain: swp_1919.

[Glyoxylate cycle (module M00012, complete in this genome)]
1) Acetyl-CoA + Oxaloacetate <=> Citrate. Reaction R00351 (swp_2957, swp_2959, swp_2429), as in step 1 of module M00009.
2) Citrate <=> cis-Aconitate. Reaction R01325 (swp_4740), as in step 2 of module M00009.
3) cis-Aconitate <=> Isocitrate. Reaction R01900 (swp_4740), as in step 2 of module M00009.
4) Isocitrate <=> Glyoxylate. Isocitrate <=> Succinate + Glyoxylate (R00479, EC 4.1.3.1). Catalysed by isocitrate/methylisocitrate lyase: swp_2629.
5) Acetyl-CoA + Glyoxylate <=> (S)-Malate. (S)-Malate + CoA <=> Acetyl-CoA + H2O + Glyoxylate (R00472, EC 2.3.3.9). Catalysed by malate synthase: swp_1433, swp_2624.
6) (S)-Malate <=> Oxaloacetate. Reaction R00342 (swp_4100), as in step 10 of module M00009.

[Pyrimidine deoxyribonucleotide biosynthesis, UDP => dTTP (module M00938, complete in this genome)]
1) UDP <=> dUDP. Reaction R02018 (swp_2478, swp_2476), as in step 7 of module M00053.
2) dUDP <=> dUTP. Reaction R02331 (swp_1704), as in step 8 of module M00053.
3) dUTP <=> dUMP. dUTP + H2O <=> dUMP + Diphosphate (R02100, EC 3.6.1.23). Catalysed by dUTP diphosphatase: swp_2201.
4) dUMP <=> dTMP. dUMP + 5,10-Methylenetetrahydrofolate <=> Dihydrofolate + dTMP (R02101, EC 2.1.1.45). Catalysed by thymidylate synthase: swp_3793.
5) dTMP <=> dTDP. ATP + dTMP <=> ADP + dTDP (R02094, EC 2.7.4.9). Catalysed by dTMP kinase: swp_2832.
6) dTDP <=> dTTP. ATP + dTDP <=> ADP + dTTP (R02093, EC 2.7.4.6). Catalysed by nucleoside-diphosphate kinase: swp_1704.

[Ornithine biosynthesis, glutamate => ornithine (module M00028, complete in this genome)]
1) L-Glutamate <=> N-Acetyl-L-glutamate. Acetyl-CoA + L-Glutamate <=> CoA + N-Acetyl-L-glutamate (R00259, EC 2.3.1.1). Catalysed by amino-acid N-acetyltransferase: swp_2207.
2) N-Acetyl-L-glutamate <=> N-Acetyl-L-glutamate 5-phosphate. ATP + N-Acetyl-L-glutamate <=> ADP + N-Acetyl-L-glutamate 5-phosphate (R02649, EC 2.7.2.8). Catalysed by acetylglutamate kinase: swp_2056.
3) N-Acetyl-L-glutamate 5-phosphate <=> N-Acetyl-L-glutamate 5-semialdehyde. N-Acetyl-L-glutamate 5-semialdehyde + Orthophosphate + NADP+ <=> N-Acetyl-L-glutamate 5-phosphate + NADPH + H+ (R03443, EC 1.2.1.38). Catalysed by N-acetyl-gamma-glutamyl-phosphate reductase: swp_2055.
4) N-Acetyl-L-glutamate 5-semialdehyde <=> N-Acetylornithine. N-Acetylornithine + 2-Oxoglutarate <=> N-Acetyl-L-glutamate 5-semialdehyde + L-Glutamate (R02283, EC 2.6.1.11). Catalysed by acetylornithine/N-succinyldiaminopimelate aminotransferase: swp_0747.
5) N-Acetylornithine <=> L-Ornithine. N-Acetylornithine + H2O <=> Acetate + L-Ornithine (R00669, EC 3.5.1.16). Catalysed by acetylornithine deacetylase: swp_2054.

[Guanine ribonucleotide biosynthesis, IMP => GDP,GTP (module M00050, complete in this genome)]
1) IMP <=> Xanthosine 5'-phosphate. IMP + NAD+ + H2O <=> Xanthosine 5'-phosphate + NADH + H+ (R01130, EC 1.1.1.205). Catalysed by IMP dehydrogenase: swp_1463.
2) Xanthosine 5'-phosphate <=> GMP. ATP + Xanthosine 5'-phosphate + Ammonia <=> AMP + Diphosphate + GMP (R01230, EC 6.3.5.2). Catalysed by GMP synthase (glutamine-hydrolysing): swp_1464. Alternatively: ATP + Xanthosine 5'-phosphate + L-Glutamine + H2O <=> AMP + Diphosphate + GMP + L-Glutamate (R01231, EC 6.3.5.2). Catalysed by GMP synthase (glutamine-hydrolysing): swp_1464.
3) GMP <=> GDP. ATP + GMP <=> ADP + GDP (R00332, EC 2.7.4.8). Catalysed by guanylate kinase: swp_0321.
4) GDP <=> GTP. ATP + GDP <=> ADP + GTP (R00330, EC 2.7.4.6). Catalysed by nucleoside-diphosphate kinase: swp_1704.

[Pyrimidine ribonucleotide biosynthesis, UMP => UDP/UTP,CDP/CTP (module M00052, complete in this genome)]
1) UMP <=> UDP. ATP + UMP <=> ADP + UDP (R00158, EC 2.7.4.22). Catalysed by uridylate kinase: swp_3520.
2) UDP <=> UTP. ATP + UDP <=> ADP + UTP (R00156, EC 2.7.4.6). Catalysed by nucleoside-diphosphate kinase: swp_1704.
3) UTP <=> CTP. ATP + UTP + Ammonia <=> ADP + Orthophosphate + CTP (R00571, EC 6.3.4.2). Catalysed by CTP synthase: swp_1355. Alternatively: ATP + UTP + L-Glutamine + H2O <=> ADP + Orthophosphate + CTP + L-Glutamate (R00573, EC 6.3.4.2). Catalysed by CTP synthase: swp_1355.
4) CTP <=> CDP. ATP + CDP <=> ADP + CTP (R00570, EC 2.7.4.6). Catalysed by nucleoside-diphosphate kinase: swp_1704.

[ADP-LDmanHep biosynthesis, sedoheptulose-7P => ADP-LDmanHep (module M00064, complete in this genome)]
1) Sedoheptulose 7-phosphate <=> D-glycero-beta-D-manno-Heptose 7-phosphate (R05645, EC 5.3.1.28). Catalysed by D-sedoheptulose 7-phosphate isomerase: swp_2079.
2) D-glycero-beta-D-manno-Heptose 7-phosphate <=> D-glycero-beta-D-manno-Heptose 1,7-bisphosphate. ATP + D-glycero-beta-D-manno-Heptose 7-phosphate <=> ADP + D-glycero-beta-D-manno-Heptose 1,7-bisphosphate (R05646, EC 2.7.1.167). Catalysed by D-beta-D-heptose 7-phosphate kinase / D-beta-D-heptose 1-phosphate adenosyltransferase: swp_5053.
3) D-glycero-beta-D-manno-Heptose 1,7-bisphosphate <=> D-glycero-beta-D-manno-Heptose 1-phosphate. D-glycero-beta-D-manno-Heptose 1,7-bisphosphate + H2O <=> D-glycero-beta-D-manno-Heptose 1-phosphate + Orthophosphate (R05647, EC 3.1.3.82). Catalysed by D-glycero-D-manno-heptose 1,7-bisphosphate phosphatase: swp_1989.
4) D-glycero-beta-D-manno-Heptose 1-phosphate <=> ADP-D-glycero-beta-D-manno-heptose. ATP + D-glycero-beta-D-manno-Heptose 1-phosphate <=> Diphosphate + ADP-D-glycero-beta-D-manno-heptose (R05644, EC 2.7.7.70). Catalysed by D-beta-D-heptose 7-phosphate kinase / D-beta-D-heptose 1-phosphate adenosyltransferase: swp_5053.
5) ADP-D-glycero-beta-D-manno-heptose <=> ADP-L-glycero-beta-D-manno-heptose (R05176, EC 5.1.3.20). Catalysed by ADP-L-glycero-D-manno-heptose 6-epimerase: swp_5055.

[Tyrosine degradation, tyrosine => homogentisate (module M00044, complete in this genome)]
1) L-Tyrosine <=> 3-(4-Hydroxyphenyl)pyruvate. L-Tyrosine + 2-Oxoglutarate <=> 3-(4-Hydroxyphenyl)pyruvate + L-Glutamate (R00734, EC 2.6.1.1, 2.6.1.57, 2.6.1.9). Catalysed by aspartate aminotransferase: swp_2486; histidinol-phosphate aminotransferase: swp_3004; aromatic-amino-acid transaminase: swp_2586.
2) 3-(4-Hydroxyphenyl)pyruvate <=> Homogentisate. 3-(4-Hydroxyphenyl)pyruvate + Oxygen <=> Homogentisate + CO2 (R02521, EC 1.13.11.27). Catalysed by 4-hydroxyphenylpyruvate dioxygenase: swp_2871.
3) Homogentisate <=> 4-Maleylacetoacetate. Homogentisate + Oxygen <=> 4-Maleylacetoacetate (R02519, EC 1.13.11.5). Catalysed by homogentisate 1,2-dioxygenase: swp_2870.
4) 4-Maleylacetoacetate <=> 4-Fumarylacetoacetate (R03181, EC 5.2.1.2). Catalysed by maleylacetoacetate isomerase: swp_1654.
5) 4-Fumarylacetoacetate <=> Acetoacetate + Fumarate. Acetoacetate + Fumarate <=> 4-Fumarylacetoacetate + H2O (R01364, EC 3.7.1.2). Catalysed by fumarylacetoacetate (FAA) hydrolase: swp_1653.

[NAD biosynthesis, aspartate => quinolinate => NAD (module M00115, complete in this genome)]
1) L-Aspartate <=> Iminoaspartate. L-Aspartate + Oxygen <=> Iminoaspartate + Hydrogen peroxide (R00481, EC 1.4.3.16). Catalysed by L-aspartate oxidase: swp_3787.
2) Iminoaspartate <=> Quinolinate. Quinolinate + 2 H2O + Orthophosphate <=> Iminoaspartate + Glycerone phosphate (R04292, EC 2.5.1.72). Catalysed by quinolinate synthase: swp_2603.
3) Quinolinate <=> Nicotinate D-ribonucleotide. Nicotinate D-ribonucleotide + Diphosphate + CO2 <=> Quinolinate + 5-Phospho-alpha-D-ribose 1-diphosphate (R03348, EC 2.4.2.19). Catalysed by nicotinate-nucleotide pyrophosphorylase (carboxylating): swp_4756.
4) Nicotinate D-ribonucleotide <=> Deamino-NAD+. ATP + Nicotinate D-ribonucleotide <=> Diphosphate + Deamino-NAD+ (R03005, EC 2.7.7.18). Catalysed by nicotinate-nucleotide adenylyltransferase: swp_3919.
5) Deamino-NAD+ <=> NAD+. ATP + Deamino-NAD+ + Ammonia <=> AMP + Diphosphate + NAD+ (R00189, EC 6.3.1.5). Catalysed by NAD+ synthase: swp_2264.

[Coenzyme A biosynthesis, pantothenate => CoA (module M00120, complete in this genome)]
1) Pantothenate <=> D-4'-Phosphopantothenate. ATP + Pantothenate <=> ADP + D-4'-Phosphopantothenate (R03018, EC 2.7.1.33). Catalysed by type I pantothenate kinase: swp_1994.
2) D-4'-Phosphopantothenate <=> (R)-4'-Phosphopantothenoyl-L-cysteine. CTP + D-4'-Phosphopantothenate + L-Cysteine <=> CMP + Diphosphate + (R)-4'-Phosphopantothenoyl-L-cysteine (R04231, EC 6.3.2.5). Catalysed by phosphopantothenoylcysteine decarboxylase / phosphopantothenate---cysteine ligase: swp_2202.
3) (R)-4'-Phosphopantothenoyl-L-cysteine <=> Pantetheine 4'-phosphate. (R)-4'-Phosphopantothenoyl-L-cysteine <=> Pantetheine 4'-phosphate + CO2 (R03269, EC 4.1.1.36). Catalysed by phosphopantothenoylcysteine decarboxylase / phosphopantothenate---cysteine ligase: swp_2202.
4) Pantetheine 4'-phosphate <=> Dephospho-CoA. ATP + Pantetheine 4'-phosphate <=> Diphosphate + Dephospho-CoA (R03035, EC 2.7.7.3). Catalysed by pantetheine-phosphate adenylyltransferase: swp_4995.
5) Dephospho-CoA <=> CoA. ATP + Dephospho-CoA <=> ADP + CoA (R00130, EC 2.7.1.24). Catalysed by dephospho-CoA kinase: swp_4764.

[Biotin biosynthesis, pimeloyl-ACP/CoA => biotin (module M00123, complete in this genome)]
1) Pimeloyl-[acyl-carrier protein] <=> 8-Amino-7-oxononanoate. Pimeloyl-[acyl-carrier protein] + L-Alanine <=> 8-Amino-7-oxononanoate + Acyl-carrier protein + CO2 (R10124, EC 2.3.1.47). Catalysed by 8-amino-7-oxononanoate synthase: swp_2927.
2) New starting compound: Pimeloyl-CoA <=> 8-Amino-7-oxononanoate. Pimeloyl-CoA + L-Alanine <=> 8-Amino-7-oxononanoate + CoA + CO2 (R03210, EC 2.3.1.47). Catalysed by 8-amino-7-oxononanoate synthase: swp_2927.
3) 8-Amino-7-oxononanoate <=> 7,8-Diaminononanoate. S-Adenosyl-L-methionine + 8-Amino-7-oxononanoate <=> S-Adenosyl-4-methylthio-2-oxobutanoate + 7,8-Diaminononanoate (R03231, EC 2.6.1.62). Catalysed by adenosylmethionine---8-amino-7-oxononanoate aminotransferase: swp_2929.
4) 7,8-Diaminononanoate <=> Dethiobiotin. ATP + 7,8-Diaminononanoate + CO2 <=> ADP + Orthophosphate + Dethiobiotin (R03182, EC 6.3.3.3). Catalysed by dethiobiotin synthetase: swp_2925.
5) Dethiobiotin <=> Biotin. Dethiobiotin + Sulfur donor + 2 S-Adenosyl-L-methionine + 2 e- + 2 H+ <=> Biotin + 2 L-Methionine + 2 5'-Deoxyadenosine (R01078, EC 2.8.1.6). Catalysed by biotin synthase: swp_2928.

[Adenine ribonucleotide biosynthesis, IMP => ADP,ATP (module M00049, complete in this genome)]
1) IMP <=> N6-(1,2-Dicarboxyethyl)-AMP. GTP + IMP + L-Aspartate <=> GDP + Orthophosphate + N6-(1,2-Dicarboxyethyl)-AMP (R01135, EC 6.3.4.4). Catalysed by adenylosuccinate synthase: swp_0704.
2) N6-(1,2-Dicarboxyethyl)-AMP <=> AMP. N6-(1,2-Dicarboxyethyl)-AMP <=> Fumarate + AMP (R01083, EC 4.3.2.2). Catalysed by adenylosuccinate lyase: swp_1861.
3) AMP <=> ADP. ATP + AMP <=> 2 ADP (R00127, EC 2.7.4.3). Catalysed by adenylate kinase: swp_1735.
4) ADP <=> ATP. ATP + NDP <=> ADP + Nucleoside triphosphate (R00331, EC 2.7.4.6). Catalysed by nucleoside-diphosphate kinase: swp_1704.

[Polyamine biosynthesis, arginine => agmatine => putrescine => spermidine (module M00133, complete in this genome)]
1) L-Arginine <=> Agmatine. L-Arginine <=> Agmatine + CO2 (R00566, EC 4.1.1.19). Catalysed by arginine decarboxylase: swp_3024.
2) Agmatine <=> Putrescine. Agmatine + H2O <=> Putrescine + Urea (R01157, EC 3.5.3.11). Catalysed by agmatinase: swp_3022.
3) New starting compound: S-Adenosyl-L-methionine <=> S-Adenosylmethioninamine. S-Adenosyl-L-methionine + H+ <=> S-Adenosylmethioninamine + CO2 (R00178, EC 4.1.1.50). Catalysed by S-adenosylmethionine decarboxylase: swp_3023.
4) S-Adenosylmethioninamine + Putrescine <=> Spermidine. S-Adenosylmethioninamine + Putrescine <=> 5'-Methylthioadenosine + Spermidine (R01920, EC 2.5.1.16). Catalysed by spermidine synthase: swp_0820.

[CMP-KDO biosynthesis, ribulose-5P => CMP-KDO (module M00063, complete in this genome)]
1) D-Ribulose 5-phosphate <=> D-Arabinose 5-phosphate. D-Arabinose 5-phosphate <=> D-Ribulose 5-phosphate (R01530, EC 5.3.1.13). Catalysed by arabinose-5-phosphate isomerase: swp_0682.
2) D-Arabinose 5-phosphate <=> 3-Deoxy-D-manno-octulosonate 8-phosphate. 3-Deoxy-D-manno-octulosonate 8-phosphate + Orthophosphate <=> Phosphoenolpyruvate + D-Arabinose 5-phosphate + H2O (R03254, EC 2.5.1.55). Catalysed by 2-dehydro-3-deoxyphosphooctonate aldolase (KDO 8-P synthase): swp_1142.
3) 3-Deoxy-D-manno-octulosonate 8-phosphate <=> 3-Deoxy-D-manno-octulosonate. 3-Deoxy-D-manno-octulosonate 8-phosphate + H2O <=> 3-Deoxy-D-manno-octulosonate + Orthophosphate (R03350, EC 3.1.3.45). Catalysed by 3-deoxy-D-manno-octulosonate 8-phosphate phosphatase (KDO 8-P phosphatase): swp_0681.
4) 3-Deoxy-D-manno-octulosonate <=> CMP-3-deoxy-D-manno-octulosonate. CTP + 3-Deoxy-D-manno-octulosonate <=> Diphosphate + CMP-3-deoxy-D-manno-octulosonate (R03351, EC 2.7.7.38). Catalysed by 3-deoxy-manno-octulosonate cytidylyltransferase (CMP-KDO synthetase): swp_2705.

[C1-unit interconversion, prokaryotes (module M00140, complete in this genome)]
1) Tetrahydrofolate <=> 5,10-Methylenetetrahydrofolate. 5,10-Methylenetetrahydrofolate + Glycine + H2O <=> Tetrahydrofolate + L-Serine (R00945, EC 2.1.2.1). Catalysed by glycine hydroxymethyltransferase: swp_1337.
2) 5,10-Methylenetetrahydrofolate <=> 5,10-Methenyltetrahydrofolate. 5,10-Methylenetetrahydrofolate + NADP+ <=> 5,10-Methenyltetrahydrofolate + NADPH (R01220, EC 1.5.1.5). Catalysed by methylenetetrahydrofolate dehydrogenase (NADP+) / methenyltetrahydrofolate cyclohydrolase: swp_3263.
3) 5,10-Methenyltetrahydrofolate <=> 10-Formyltetrahydrofolate. 5,10-Methenyltetrahydrofolate + H2O <=> 10-Formyltetrahydrofolate + H+ (R01655, EC 3.5.4.9). Catalysed by methylenetetrahydrofolate dehydrogenase (NADP+) / methenyltetrahydrofolate cyclohydrolase: swp_3263.
4) 10-Formyltetrahydrofolate <=> Tetrahydrofolate. Tetrahydrofolate + Formate + ATP <=> ADP + Orthophosphate + 10-Formyltetrahydrofolate (R00943, EC 6.3.4.3). Catalysed by formate--tetrahydrofolate ligase: swp_0551.

[Histidine degradation, histidine => N-formiminoglutamate => glutamate (module M00045, complete in this genome)]
1) L-Histidine <=> Urocanate. L-Histidine <=> Urocanate + Ammonia (R01168, EC 4.3.1.3). Catalysed by histidine ammonia-lyase: swp_0134, swp_0298.
2) Urocanate <=> 4-Imidazolone-5-propanoate. 4-Imidazolone-5-propanoate <=> Urocanate + H2O (R02914, EC 4.2.1.49). Catalysed by urocanate hydratase: swp_0133.
3) 4-Imidazolone-5-propanoate <=> N-Formimino-L-glutamate. 4-Imidazolone-5-propanoate + H2O <=> N-Formimino-L-glutamate (R02288, EC 3.5.2.7). Catalysed by imidazolonepropionase: swp_0131.
4) N-Formimino-L-glutamate <=> N-Formyl-L-glutamate. Reaction R02286. No gene is listed for this step.
5) N-Formyl-L-glutamate <=> L-Glutamate. Reaction R00525. No gene is listed for this step.
  Alternative to steps 4-5: N-Formimino-L-glutamate <=> L-Glutamate. N-Formimino-L-glutamate + H2O <=> L-Glutamate + Formamide (R02285, EC 3.5.3.8). Catalysed by formiminoglutamase: swp_0453.

[Entner-Doudoroff pathway, glucose-6P => glyceraldehyde-3P + pyruvate (module M00008, complete in this genome)]
1) beta-D-Glucose 6-phosphate <=> D-Glucono-1,5-lactone 6-phosphate. Reaction R02736 (swp_2390), as in step 1 of module M00004.
2) D-Glucono-1,5-lactone 6-phosphate <=> 6-Phospho-D-gluconate. Reaction R02035 (swp_2391), as in step 2 of module M00004.
3) 6-Phospho-D-gluconate <=> 2-Dehydro-3-deoxy-6-phospho-D-gluconate. 6-Phospho-D-gluconate <=> 2-Dehydro-3-deoxy-6-phospho-D-gluconate + H2O (R02036, EC 4.2.1.12). Catalysed by phosphogluconate dehydratase: swp_2392.
4) 2-Dehydro-3-deoxy-6-phospho-D-gluconate <=> D-Glyceraldehyde 3-phosphate + Pyruvate (R05605, EC 4.1.2.14). Catalysed by 2-dehydro-3-deoxyphosphogluconate aldolase / (4S)-4-hydroxy-2-oxoglutarate aldolase: swp_2393.

[Assimilatory sulfate reduction, sulfate => H2S (module M00176, complete in this genome)]
1) Sulfate <=> Adenylyl sulfate. ATP + Sulfate <=> Diphosphate + Adenylyl sulfate (R00529, EC 2.7.7.4). Catalysed by sulfate adenylyltransferase subunit 1: swp_1589, swp_4057; sulfate adenylyltransferase subunit 2: swp_1588, swp_4058.
2) Adenylyl sulfate <=> 3'-Phosphoadenylyl sulfate. ATP + Adenylyl sulfate <=> ADP + 3'-Phosphoadenylyl sulfate (R00509, EC 2.7.1.25). Catalysed by adenylylsulfate kinase: swp_1592, swp_4055.
3) 3'-Phosphoadenylyl sulfate <=> Sulfite. Thioredoxin + 3'-Phosphoadenylyl sulfate <=> Thioredoxin disulfide + Sulfite + Adenosine 3',5'-bisphosphate (R02021, EC 1.8.4.8). Catalysed by phosphoadenosine phosphosulfate reductase: swp_0854.
4) Sulfite <=> Hydrogen sulfide. Hydrogen sulfide + 3 NADP+ + 3 H2O <=> Sulfite + 3 NADPH + 3 H+ (R00858, EC 1.8.1.2). Catalysed by sulfite reductase (NADPH) flavoprotein alpha-component: swp_0851; sulfite reductase (NADPH) hemoprotein beta-component: swp_0853.

[Glycine cleavage system (module M00621, complete in this genome)]
1) Glycine + Lipoylprotein <=> [Protein]-S8-aminomethyldihydrolipoyllysine + CO2 (R03425, EC 1.4.4.2). Catalysed by glycine cleavage system P protein (glycine dehydrogenase): swp_0915.
2) [Protein]-S8-aminomethyldihydrolipoyllysine + Tetrahydrofolate <=> Dihydrolipoylprotein + 5,10-Methylenetetrahydrofolate + Ammonia (R04125, EC 2.1.2.10). Catalysed by glycine cleavage system T protein (aminomethyltransferase): swp_0913.
3) Dihydrolipoylprotein <=> Lipoylprotein. Dihydrolipoylprotein + NAD+ <=> Lipoylprotein + NADH + H+ (R03815, EC 1.8.1.4). Catalysed by dihydrolipoyl dehydrogenase: swp_4749.
4) From the substrate of step 2: Glycine + Tetrahydrofolate <=> Ammonia + 5,10-Methylenetetrahydrofolate. Glycine + Tetrahydrofolate + NAD+ <=> 5,10-Methylenetetrahydrofolate + Ammonia + CO2 + NADH + H+ (R01221, EC 1.4.1.27). Catalysed by glycine cleavage system P protein (glycine dehydrogenase): swp_0915; dihydrolipoyl dehydrogenase: swp_4749; glycine cleavage system T protein (aminomethyltransferase): swp_0913; glycine cleavage system H protein: swp_0914.

[Galactose degradation, Leloir pathway, galactose => alpha-D-glucose-1P (module M00632, complete in this genome)]
1) D-Galactose <=> alpha-D-Galactose (R10619, EC 5.1.3.3). Catalysed by aldose 1-epimerase: swp_4528.
2) alpha-D-Galactose <=> alpha-D-Galactose 1-phosphate. ATP + alpha-D-Galactose <=> ADP + alpha-D-Galactose 1-phosphate (R01092, EC 2.7.1.6). Catalysed by galactokinase: swp_2456, swp_4527.
3) alpha-D-Galactose 1-phosphate + UDP-glucose <=> UDP-alpha-D-galactose + D-Glucose 1-phosphate. UDP-glucose + alpha-D-Galactose 1-phosphate <=> D-Glucose 1-phosphate + UDP-alpha-D-galactose (R00955, EC 2.7.7.12). Catalysed by UDPglucose--hexose-1-phosphate uridylyltransferase: swp_4526.
4) UDP-alpha-D-galactose <=> UDP-glucose. UDP-glucose <=> UDP-alpha-D-galactose (R00291, EC 5.1.3.2). Catalysed by UDP-glucose 4-epimerase: swp_1647.

[Dissimilatory nitrate reduction, nitrate => ammonia (module M00530, complete in this genome)]
1) Nitrate <=> Nitrite. Nitrite + Acceptor + H2O <=> Nitrate + Reduced acceptor (R00798, EC 1.7.99.-). Catalysed by assimilatory nitrate reductase catalytic subunit: swp_2922; nitrate reductase (cytochrome): swp_2774, swp_4457; nitrate reductase (cytochrome), electron transfer subunit: swp_2773, swp_4458. Alternatively: 2 Ferrocytochrome + Nitrate <=> 2 Ferricytochrome + Nitrite + H2O (R03071, EC 1.9.6.1). Catalysed by nitrate reductase (cytochrome): swp_2774, swp_4457.
